A KEGG organism pathway
Organism: Nocardioides marmotae (Prokaryotes > Bacteria > Actinomycetota > Nocardioides)
Projected from a reference pathway through KEGG orthologs, so not all of it need apply to this organism.
Only part of this genome's gene assignments is listed here.

Reaction sequence 1 (genes listed for only part of it)
1) trans-Cinnamate => cis-3-(3-Carboxyethenyl)-3,5-cyclohexadiene-1,2-diol. Reaction R06783.
2) cis-3-(3-Carboxyethenyl)-3,5-cyclohexadiene-1,2-diol => trans-2,3-Dihydroxycinnamate. Reaction R06785.
3) From the substrate of step 1: trans-Cinnamate => trans-3-Hydroxycinnamate. Reaction R06781.
4) trans-3-Hydroxycinnamate => trans-2,3-Dihydroxycinnamate. Reaction R06787.
5) trans-2,3-Dihydroxycinnamate => 2-Hydroxy-6-ketononatrienedioate. trans-2,3-Dihydroxycinnamate + Oxygen <=> 2-Hydroxy-6-ketononatrienedioate (R06788, EC 1.13.11.16). Catalysed by 2,3-dihydroxyphenylpropionate 1,2-dioxygenase: HPC71_03300.
6) 2-Hydroxy-6-ketononatrienedioate => 2-Hydroxy-2,4-pentadienoate. 2-Hydroxy-6-ketononatrienedioate + H2O <=> 2-Hydroxy-2,4-pentadienoate + Fumarate (R06789, EC 3.7.1.14). Catalysed by 2-hydroxy-6-oxonona-2,4-dienedioate hydrolase: HPC71_13465.
7) 2-Hydroxy-2,4-pentadienoate => 4-Hydroxy-2-oxopentanoate. 2-Hydroxy-2,4-pentadienoate + H2O <=> 4-Hydroxy-2-oxopentanoate (R02601, EC 4.2.1.80). Catalysed by 2-keto-4-pentenoate hydratase: HPC71_19750.
8) 4-Hydroxy-2-oxopentanoate => Acetaldehyde. Acetaldehyde + Pyruvate <=> 4-Hydroxy-2-oxopentanoate (R00750, EC 4.1.3.39). Catalysed by 4-hydroxy 2-oxovalerate aldolase: dmpG (HPC71_09505), dmpG (HPC71_13435).
9) Acetaldehyde => Acetyl-CoA. Acetaldehyde + CoA + NAD+ <=> Acetyl-CoA + NADH + H+ (R00228, EC 1.2.1.10). Catalysed by acetaldehyde dehydrogenase: HPC71_09500, HPC71_13440.

Further reactions
2-Hydroxymuconate semialdehyde => 2-Hydroxy-2,4-pentadienoate. 2-Hydroxy-2,4-pentadienoate + Formate <=> 2-Hydroxymuconate semialdehyde + H2O (R02604, EC 3.7.1.9). Catalysed by 2-hydroxymuconate-semialdehyde hydrolase: HPC71_03280.
2-Hydroxy-5-methyl-cis,cis-muconic semialdehyde => 2-Hydroxy-cis-hex-2,4-dienoate. 2-Hydroxy-5-methyl-cis,cis-muconic semialdehyde + H2O <=> Formate + 2-Hydroxy-cis-hex-2,4-dienoate (R05865, EC 3.7.1.9). Catalysed by 2-hydroxymuconate-semialdehyde hydrolase: HPC71_03280.
2-Hydroxy-6-oxo-6-phenylhexa-2,4-dienoate => 2-Hydroxy-2,4-pentadienoate + Benzoate. 2-Hydroxy-6-oxo-6-phenylhexa-2,4-dienoate + H2O <=> Benzoate + 2-Hydroxy-2,4-pentadienoate (R02606, EC 3.7.1.8). Catalysed by 2,6-dioxo-6-phenylhexa-3-enoate hydrolase: HPC71_13590.
2-Hydroxy-6-oxo-6-(4'-chlorophenyl)-hexa-2,4-dienoate => 2-Hydroxy-2,4-pentadienoate + 4-Chlorobenzoate. 2-Hydroxy-6-oxo-6-(4'-chlorophenyl)-hexa-2,4-dienoate + H2O <=> 4-Chlorobenzoate + 2-Hydroxy-2,4-pentadienoate (R05359, EC 3.7.1.8). Catalysed by 2,6-dioxo-6-phenylhexa-3-enoate hydrolase: HPC71_13590.
Succinate + 2-Hydroxy-2,4-pentadienoate => 2-Hydroxy-6-oxonona-2,4-diene-1,9-dioate. 2-Hydroxy-2,4-pentadienoate + Succinate <=> 2-Hydroxy-6-oxonona-2,4-diene-1,9-dioate + H2O (R02603, EC 3.7.1.14). Catalysed by 2-hydroxy-6-oxonona-2,4-dienedioate hydrolase: HPC71_13465.
2-Carboxy-2,5-dihydro-5-oxofuran-2-acetate => 2-Oxo-2,3-dihydrofuran-5-acetate. 2-Carboxy-2,5-dihydro-5-oxofuran-2-acetate <=> 2-Oxo-2,3-dihydrofuran-5-acetate + CO2 (R03470, EC 4.1.1.44). Catalysed by 4-carboxymuconolactone decarboxylase: HPC71_15420.
2-Hydroxy-6-oxoocta-2,4,7-trienoate => Acrylic acid + 2-Hydroxy-2,4-pentadienoate. 2-Hydroxy-6-oxoocta-2,4,7-trienoate + H2O <=> 2-Hydroxy-2,4-pentadienoate + Acrylic acid (R05362, EC 3.7.1.9). Catalysed by 2-hydroxymuconate-semialdehyde hydrolase: HPC71_03280.
2-Chloromaleylacetate => 2-Maleylacetate. 2-Chloromaleylacetate + NADH <=> 2-Maleylacetate + NAD+ + Cl- (R05355, EC 1.3.1.32). Catalysed by maleylacetate reductase: HPC71_03225.
3-(2,3-Dihydroxyphenyl)propanoate => 2-Hydroxy-6-oxonona-2,4-diene-1,9-dioate. 3-(2,3-Dihydroxyphenyl)propanoate + Oxygen <=> 2-Hydroxy-6-oxonona-2,4-diene-1,9-dioate (R04376, EC 1.13.11.16). Catalysed by 2,3-dihydroxyphenylpropionate 1,2-dioxygenase: HPC71_03300.
1-Hydroxymethylnaphthalene => 1-Naphthaldehyde. 1-Hydroxymethylnaphthalene + NAD+ <=> 1-Naphthaldehyde + NADH + H+ (R06917, EC 1.1.1.1). Catalysed by S-(hydroxymethyl)glutathione dehydrogenase / alcohol dehydrogenase: HPC71_03345, HPC71_03380; alcohol dehydrogenase, propanol-preferring: adhP (HPC71_13370).
(2-Naphthyl)methanol => 2-Naphthaldehyde. (2-Naphthyl)methanol + NAD+ <=> 2-Naphthaldehyde + NADH + H+ (R06927, EC 1.1.1.1). Catalysed by S-(hydroxymethyl)glutathione dehydrogenase / alcohol dehydrogenase: HPC71_03345, HPC71_03380; alcohol dehydrogenase, propanol-preferring: adhP.
2-Bromomaleylacetate => 2-Maleylacetate. 2-Bromomaleylacetate + NADH + H+ <=> 2-Maleylacetate + NAD+ + Bromide (R07781, EC 1.3.1.32). Catalysed by maleylacetate reductase: HPC71_03225.

Name of this pathway: Degradation of aromatic compounds - Nocardioides marmotae
KEGG pathway nmar01220
Class: Pathway map

Modules complete in this genome
Trans-cinnamate degradation, trans-cinnamate => acetyl-CoA (M00545)
